Path2Models BMID000000142127: beta-Alanine metabolism
Organism: Tetrapisispora blattae (strain ATCC 34711 / CBS 6284 / DSM 70876 / NBRC 10599 / NRRL Y-10934 / UCD 77-7)
3 reactions and 3 genes.
The model assigns no subsystems; reactions are grouped by the KEGG pathway of their KEGG reaction, so a group may be only a fragment of its pathway. Arrows are two-way because the pipeline did not curate directions.

reaction | equation | compartment | EC | gene rule | PMID
MNXR4895_i: S-adenosylmethioninamine:spermidine 3-aminopropyltransferase | H(+) + 5'-S-methyl-5'-thioadenosine + spermine(4+) <-> spermidine(3+) + S-adenosylmethioninaminium | intracellular | 2.5.1.16, 2.5.1.22 | SPE3 [TBLA_0H01540] | -
MNXR160_i: R03158 | H(+) + CoA + 3-hydroxypropanoate <-> 3-hydroxypropanoyl-CoA(4-) + H2O | intracellular | 3.1.2.4 | EHD3 [TBLA_0E02580] | -
MNXR4088_i: (R)-Pantoate:beta-alanine ligase (AMP-forming) | H(+) + diphosphate(3-) + AMP + (R)-pantothenate <-> beta-alanine zwitterion + ATP + (R)-pantoate | intracellular | 6.3.2.1 | PAN6 [TBLA_0I01670] | -

Genes: SPE3, EHD3, PAN6